Metabolic pathways - Chlamydia trachomatis F/SW5 (part 1 of 3)
KEGG pathway cfw01100
Organism: Chlamydia trachomatis F/SW5 (Prokaryotes > Bacteria > Chlamydiota > Chlamydia)
Derived from the reference map by orthology, which does not show that the pathway is active here.
Class: Pathway map

## Fatty acid biosynthesis, elongation (module M00083, complete in this genome)
(1) Acetyl-[acyl-carrier protein] + Malonyl-[acyl-carrier protein] <=> Acetoacetyl-[acp]. Acetyl-[acyl-carrier protein] + Malonyl-[acyl-carrier protein] <=> Acetoacetyl-[acp] + CO2 + Acyl-carrier protein (R04355, EC 2.3.1.179). Catalysed by 3-oxoacyl-[acyl-carrier-protein] synthase II: fabF (FSW5_7821).
(2) Acetoacetyl-[acp] <=> (3R)-3-Hydroxybutanoyl-[acyl-carrier protein]. (3R)-3-Hydroxybutanoyl-[acyl-carrier protein] + NADP+ <=> Acetoacetyl-[acp] + NADPH + H+ (R04533, EC 1.1.1.100). Catalysed by 3-oxoacyl-[acyl-carrier protein] reductase: fabG (FSW5_2391).
(3) (3R)-3-Hydroxybutanoyl-[acyl-carrier protein] <=> But-2-enoyl-[acyl-carrier protein]. (3R)-3-Hydroxybutanoyl-[acyl-carrier protein] <=> But-2-enoyl-[acyl-carrier protein] + H2O (R04428, EC 4.2.1.59). Catalysed by 3-hydroxyacyl-[acyl-carrier-protein] dehydratase: fabZ (FSW5_5421).
(4) But-2-enoyl-[acyl-carrier protein] <=> Butyryl-[acp]. Butyryl-[acp] + NAD+ <=> But-2-enoyl-[acyl-carrier protein] + NADH + H+ (R04429, EC 1.3.1.9). Catalysed by enoyl-[acyl-carrier protein] reductase I: fabI (FSW5_1051). Alternatively: Butyryl-[acp] + NADP+ <=> But-2-enoyl-[acyl-carrier protein] + NADPH + H+ (R04430, EC 1.3.1.10). Catalysed by enoyl-[acyl-carrier protein] reductase I: fabI.
(5) Butyryl-[acp] + Malonyl-[acyl-carrier protein] <=> 3-Oxohexanoyl-[acp]. Butyryl-[acp] + Malonyl-[acyl-carrier protein] <=> 3-Oxohexanoyl-[acp] + CO2 + Acyl-carrier protein (R04952, EC 2.3.1.179). Catalysed by 3-oxoacyl-[acyl-carrier-protein] synthase II: fabF.
(6) 3-Oxohexanoyl-[acp] <=> (3R)-3-Hydroxyhexanoyl-[acyl-carrier protein]. (3R)-3-Hydroxyhexanoyl-[acyl-carrier protein] + NADP+ <=> 3-Oxohexanoyl-[acp] + NADPH + H+ (R04953, EC 1.1.1.100). Catalysed by 3-oxoacyl-[acyl-carrier protein] reductase: fabG.
(7) (3R)-3-Hydroxyhexanoyl-[acyl-carrier protein] <=> trans-Hex-2-enoyl-[acp]. (3R)-3-Hydroxyhexanoyl-[acyl-carrier protein] <=> trans-Hex-2-enoyl-[acp] + H2O (R04954, EC 4.2.1.59). Catalysed by 3-hydroxyacyl-[acyl-carrier-protein] dehydratase: fabZ.
(8) trans-Hex-2-enoyl-[acp] <=> Hexanoyl-[acp]. Hexanoyl-[acp] + NAD+ <=> trans-Hex-2-enoyl-[acp] + NADH + H+ (R04955, EC 1.3.1.9). Catalysed by enoyl-[acyl-carrier protein] reductase I: fabI. Alternatively: Hexanoyl-[acp] + NADP+ <=> trans-Hex-2-enoyl-[acp] + NADPH + H+ (R04956, EC 1.3.1.10). Catalysed by enoyl-[acyl-carrier protein] reductase I: fabI.
(9) Hexanoyl-[acp] + Malonyl-[acyl-carrier protein] <=> 3-Oxooctanoyl-[acp]. Hexanoyl-[acp] + Malonyl-[acyl-carrier protein] <=> 3-Oxooctanoyl-[acp] + CO2 + Acyl-carrier protein (R04957, EC 2.3.1.179). Catalysed by 3-oxoacyl-[acyl-carrier-protein] synthase II: fabF.
(10) 3-Oxooctanoyl-[acp] <=> (3R)-3-Hydroxyoctanoyl-[acyl-carrier protein]. (3R)-3-Hydroxyoctanoyl-[acyl-carrier protein] + NADP+ <=> 3-Oxooctanoyl-[acp] + NADPH + H+ (R04536, EC 1.1.1.100). Catalysed by 3-oxoacyl-[acyl-carrier protein] reductase: fabG.
(11) (3R)-3-Hydroxyoctanoyl-[acyl-carrier protein] <=> trans-Oct-2-enoyl-[acp]. (3R)-3-Hydroxyoctanoyl-[acyl-carrier protein] <=> trans-Oct-2-enoyl-[acp] + H2O (R04537, EC 4.2.1.59). Catalysed by 3-hydroxyacyl-[acyl-carrier-protein] dehydratase: fabZ.
(12) trans-Oct-2-enoyl-[acp] <=> Octanoyl-[acp]. Octanoyl-[acp] + NAD+ <=> trans-Oct-2-enoyl-[acp] + NADH + H+ (R04958, EC 1.3.1.9). Catalysed by enoyl-[acyl-carrier protein] reductase I: fabI. Alternatively: Octanoyl-[acp] + NADP+ <=> trans-Oct-2-enoyl-[acp] + NADPH + H+ (R04959, EC 1.3.1.10). Catalysed by enoyl-[acyl-carrier protein] reductase I: fabI.
(13) Octanoyl-[acp] + Malonyl-[acyl-carrier protein] <=> 3-Oxodecanoyl-[acp]. Octanoyl-[acp] + Malonyl-[acyl-carrier protein] <=> 3-Oxodecanoyl-[acp] + CO2 + Acyl-carrier protein (R04960, EC 2.3.1.179). Catalysed by 3-oxoacyl-[acyl-carrier-protein] synthase II: fabF.
(14) 3-Oxodecanoyl-[acp] <=> (3R)-3-Hydroxydecanoyl-[acyl-carrier protein]. (3R)-3-Hydroxydecanoyl-[acyl-carrier protein] + NADP+ <=> 3-Oxodecanoyl-[acp] + NADPH (R04534, EC 1.1.1.100). Catalysed by 3-oxoacyl-[acyl-carrier protein] reductase: fabG.
(15) (3R)-3-Hydroxydecanoyl-[acyl-carrier protein] <=> trans-Dec-2-enoyl-[acp]. (3R)-3-Hydroxydecanoyl-[acyl-carrier protein] <=> trans-Dec-2-enoyl-[acp] + H2O (R04535, EC 4.2.1.59). Catalysed by 3-hydroxyacyl-[acyl-carrier-protein] dehydratase: fabZ.
(16) trans-Dec-2-enoyl-[acp] <=> Decanoyl-[acp]. Decanoyl-[acp] + NAD+ <=> trans-Dec-2-enoyl-[acp] + NADH + H+ (R04961, EC 1.3.1.9). Catalysed by enoyl-[acyl-carrier protein] reductase I: fabI. Alternatively: Decanoyl-[acp] + NADP+ <=> trans-Dec-2-enoyl-[acp] + NADPH + H+ (R04962, EC 1.3.1.10). Catalysed by enoyl-[acyl-carrier protein] reductase I: fabI.
(17) Decanoyl-[acp] + Malonyl-[acyl-carrier protein] <=> 3-Oxododecanoyl-[acp]. Decanoyl-[acp] + Malonyl-[acyl-carrier protein] <=> 3-Oxododecanoyl-[acp] + CO2 + Acyl-carrier protein (R04963, EC 2.3.1.179). Catalysed by 3-oxoacyl-[acyl-carrier-protein] synthase II: fabF.
(18) 3-Oxododecanoyl-[acp] <=> (3R)-3-Hydroxydodecanoyl-[acyl-carrier protein]. (3R)-3-Hydroxydodecanoyl-[acyl-carrier protein] + NADP+ <=> 3-Oxododecanoyl-[acp] + NADPH + H+ (R04964, EC 1.1.1.100). Catalysed by 3-oxoacyl-[acyl-carrier protein] reductase: fabG.
(19) (3R)-3-Hydroxydodecanoyl-[acyl-carrier protein] <=> trans-Dodec-2-enoyl-[acp]. (3R)-3-Hydroxydodecanoyl-[acyl-carrier protein] <=> trans-Dodec-2-enoyl-[acp] + H2O (R04965, EC 4.2.1.59). Catalysed by 3-hydroxyacyl-[acyl-carrier-protein] dehydratase: fabZ.
(20) trans-Dodec-2-enoyl-[acp] <=> Dodecanoyl-[acyl-carrier protein]. Dodecanoyl-[acyl-carrier protein] + NAD+ <=> trans-Dodec-2-enoyl-[acp] + NADH + H+ (R04724, EC 1.3.1.9). Catalysed by enoyl-[acyl-carrier protein] reductase I: fabI. Alternatively: Dodecanoyl-[acyl-carrier protein] + NADP+ <=> trans-Dodec-2-enoyl-[acp] + NADPH + H+ (R04725, EC 1.3.1.10). Catalysed by enoyl-[acyl-carrier protein] reductase I: fabI.
(21) Dodecanoyl-[acyl-carrier protein] + Malonyl-[acyl-carrier protein] <=> 3-Oxotetradecanoyl-[acp]. Dodecanoyl-[acyl-carrier protein] + Malonyl-[acyl-carrier protein] <=> 3-Oxotetradecanoyl-[acp] + CO2 + Acyl-carrier protein (R04726, EC 2.3.1.179). Catalysed by 3-oxoacyl-[acyl-carrier-protein] synthase II: fabF.
(22) 3-Oxotetradecanoyl-[acp] <=> (3R)-3-Hydroxytetradecanoyl-[acyl-carrier protein]. (3R)-3-Hydroxytetradecanoyl-[acyl-carrier protein] + NADP+ <=> 3-Oxotetradecanoyl-[acp] + NADPH + H+ (R04566, EC 1.1.1.100). Catalysed by 3-oxoacyl-[acyl-carrier protein] reductase: fabG.
(23) (3R)-3-Hydroxytetradecanoyl-[acyl-carrier protein] <=> trans-Tetradec-2-enoyl-[acp]. (3R)-3-Hydroxytetradecanoyl-[acyl-carrier protein] <=> trans-Tetradec-2-enoyl-[acp] + H2O (R04568, EC 4.2.1.59). Catalysed by 3-hydroxyacyl-[acyl-carrier-protein] dehydratase: fabZ.
(24) trans-Tetradec-2-enoyl-[acp] <=> Tetradecanoyl-[acp]. Tetradecanoyl-[acp] + NAD+ <=> trans-Tetradec-2-enoyl-[acp] + NADH + H+ (R04966, EC 1.3.1.9). Catalysed by enoyl-[acyl-carrier protein] reductase I: fabI. Alternatively: Tetradecanoyl-[acp] + NADP+ <=> trans-Tetradec-2-enoyl-[acp] + NADPH + H+ (R04967, EC 1.3.1.10). Catalysed by enoyl-[acyl-carrier protein] reductase I: fabI.
(25) Tetradecanoyl-[acp] + Malonyl-[acyl-carrier protein] <=> 3-Oxohexadecanoyl-[acp]. Tetradecanoyl-[acp] + Malonyl-[acyl-carrier protein] <=> 3-Oxohexadecanoyl-[acp] + CO2 + Acyl-carrier protein (R04968, EC 2.3.1.179). Catalysed by 3-oxoacyl-[acyl-carrier-protein] synthase II: fabF.
(26) 3-Oxohexadecanoyl-[acp] <=> (3R)-3-Hydroxypalmitoyl-[acyl-carrier protein]. (3R)-3-Hydroxypalmitoyl-[acyl-carrier protein] + NADP+ <=> 3-Oxohexadecanoyl-[acp] + NADPH + H+ (R04543, EC 1.1.1.100). Catalysed by 3-oxoacyl-[acyl-carrier protein] reductase: fabG.
(27) (3R)-3-Hydroxypalmitoyl-[acyl-carrier protein] <=> trans-Hexadec-2-enoyl-[acp]. (3R)-3-Hydroxypalmitoyl-[acyl-carrier protein] <=> trans-Hexadec-2-enoyl-[acp] + H2O (R04544, EC 4.2.1.59). Catalysed by 3-hydroxyacyl-[acyl-carrier-protein] dehydratase: fabZ.
(28) trans-Hexadec-2-enoyl-[acp] <=> Hexadecanoyl-[acp]. Hexadecanoyl-[acp] + NAD+ <=> trans-Hexadec-2-enoyl-[acp] + NADH + H+ (R04969, EC 1.3.1.9). Catalysed by enoyl-[acyl-carrier protein] reductase I: fabI. Alternatively: Hexadecanoyl-[acp] + NADP+ <=> trans-Hexadec-2-enoyl-[acp] + NADPH + H+ (R04970, EC 1.3.1.10). Catalysed by enoyl-[acyl-carrier protein] reductase I: fabI.

## Pentose phosphate pathway (Pentose phosphate cycle) (module M00004, complete in this genome)
(1) beta-D-Glucose 6-phosphate <=> D-Glucono-1,5-lactone 6-phosphate. beta-D-Glucose 6-phosphate + NADP+ <=> D-Glucono-1,5-lactone 6-phosphate + NADPH + H+ (R02736, EC 1.1.1.363, 1.1.1.49). Catalysed by glucose-6-phosphate 1-dehydrogenase: zwf (FSW5_1861). Alternatively: beta-D-Glucose 6-phosphate + NAD+ <=> D-Glucono-1,5-lactone 6-phosphate + NADH + H+ (R10907, EC 1.1.1.363). Catalysed by glucose-6-phosphate 1-dehydrogenase: zwf.
(2) D-Glucono-1,5-lactone 6-phosphate <=> 6-Phospho-D-gluconate. D-Glucono-1,5-lactone 6-phosphate + H2O <=> 6-Phospho-D-gluconate (R02035, EC 3.1.1.31). Catalysed by 6-phosphogluconolactonase: devB (FSW5_1871).
(3) 6-Phospho-D-gluconate <=> D-Ribulose 5-phosphate. 6-Phospho-D-gluconate + NADP+ <=> D-Ribulose 5-phosphate + CO2 + NADPH + H+ (R01528, EC 1.1.1.44). Catalysed by 6-phosphogluconate dehydrogenase: gnd (FSW5_0641). Alternatively: 6-Phospho-D-gluconate + NAD+ <=> D-Ribulose 5-phosphate + CO2 + NADH + H+ (R10221, EC 1.1.1.343). Catalysed by 6-phosphogluconate dehydrogenase: gnd.
(4) D-Ribulose 5-phosphate <=> D-Xylulose 5-phosphate (R01529, EC 5.1.3.1). Catalysed by ribulose-phosphate 3-epimerase: araD (FSW5_1221).
(5) From the product of step 3: D-Ribulose 5-phosphate <=> D-Ribose 5-phosphate. D-Ribose 5-phosphate <=> D-Ribulose 5-phosphate (R01056, EC 5.3.1.6). Catalysed by ribose 5-phosphate isomerase A: rpiA (FSW5_2141).
(6) D-Ribose 5-phosphate + D-Xylulose 5-phosphate <=> Sedoheptulose 7-phosphate + D-Glyceraldehyde 3-phosphate. Sedoheptulose 7-phosphate + D-Glyceraldehyde 3-phosphate <=> D-Ribose 5-phosphate + D-Xylulose 5-phosphate (R01641, EC 2.2.1.1). Catalysed by transketolase: tktB (FSW5_7621).
(7) Sedoheptulose 7-phosphate + D-Glyceraldehyde 3-phosphate <=> D-Erythrose 4-phosphate + D-Fructose 6-phosphate (R08575, EC 2.2.1.2). Catalysed by transaldolase: tal (FSW5_3151).
(8) D-Erythrose 4-phosphate + D-Xylulose 5-phosphate <=> D-Fructose 6-phosphate + D-Glyceraldehyde 3-phosphate. D-Fructose 6-phosphate + D-Glyceraldehyde 3-phosphate <=> D-Erythrose 4-phosphate + D-Xylulose 5-phosphate (R01067, EC 2.2.1.1). Catalysed by transketolase: tktB.
(9) D-Fructose 6-phosphate <=> alpha-D-Glucose 6-phosphate. alpha-D-Glucose 6-phosphate <=> D-Fructose 6-phosphate (R13199, EC 5.3.1.9). Catalysed by glucose-6-phosphate isomerase: pgi (FSW5_3831).
(10) alpha-D-Glucose 6-phosphate <=> beta-D-Glucose 6-phosphate (R02739, EC 5.3.1.9). Catalysed by glucose-6-phosphate isomerase: pgi.

## Heme biosynthesis, plants and bacteria, glutamate => heme (module M00121, complete in this genome)
(1) L-Glutamate <=> L-Glutamyl-tRNA(Glu). tRNA(Glu) + L-Glutamate + ATP <=> L-Glutamyl-tRNA(Glu) + Diphosphate + AMP (R05578, EC 6.1.1.17). Catalysed by glutamyl-tRNA synthetase: gltX (FSW5_4541).
(2) L-Glutamyl-tRNA(Glu) <=> (S)-4-Amino-5-oxopentanoate. L-Glutamyl-tRNA(Glu) + NADPH + H+ <=> (S)-4-Amino-5-oxopentanoate + tRNA(Glu) + NADP+ (R04109, EC 1.2.1.70). Catalysed by glutamyl-tRNA reductase: hemA (FSW5_6741).
(3) (S)-4-Amino-5-oxopentanoate <=> 5-Aminolevulinate. 5-Aminolevulinate <=> (S)-4-Amino-5-oxopentanoate (R02272, EC 5.4.3.8). Catalysed by glutamate-1-semialdehyde 2,1-aminomutase: hemL (FSW5_2111).
(4) 5-Aminolevulinate <=> Porphobilinogen. 2 5-Aminolevulinate <=> Porphobilinogen + 2 H2O (R00036, EC 4.2.1.24). Catalysed by porphobilinogen synthase: hemB (FSW5_6441).
(5) Porphobilinogen <=> Hydroxymethylbilane. 4 Porphobilinogen + H2O <=> Hydroxymethylbilane + 4 Ammonia (R00084, EC 2.5.1.61). Catalysed by hydroxymethylbilane synthase: hemC (FSW5_3011).
(6) Hydroxymethylbilane <=> Uroporphyrinogen III. Hydroxymethylbilane <=> Uroporphyrinogen III + H2O (R03165, EC 4.2.1.75). Catalysed by uroporphyrinogen-III synthase: FSW5_4411.
(7) Uroporphyrinogen III <=> Coproporphyrinogen III. Uroporphyrinogen III <=> Coproporphyrinogen III + 4 CO2 (R03197, EC 4.1.1.37). Catalysed by uroporphyrinogen decarboxylase: hemE (FSW5_7591).
(8) Coproporphyrinogen III <=> Protoporphyrinogen IX. Coproporphyrinogen III + 2 S-Adenosyl-L-methionine <=> Protoporphyrinogen IX + 2 CO2 + 2 L-Methionine + 2 5'-Deoxyadenosine (R06895, EC 1.3.98.3). Catalysed by oxygen-independent coproporphyrinogen III oxidase: hemN_1 (FSW5_7581).
(9) Protoporphyrinogen IX <=> Protoporphyrin. Protoporphyrinogen IX + 3 Oxygen <=> Protoporphyrin + 3 Hydrogen peroxide (R03222, EC 1.3.3.4). Catalysed by protoporphyrinogen/coproporphyrinogen III oxidase: hemG (FSW5_7571).
(10) Protoporphyrin <=> Heme. Protoporphyrin + Fe2+ <=> Heme + 2 H+ (R00310, EC 4.98.1.1). Catalysed by protoporphyrin/coproporphyrin ferrochelatase: hemZ (FSW5_4941).

## Tetrahydrofolate biosynthesis, mediated by ribA and trpF, GTP => THF (module M00840, complete in this genome)
(1) GTP <=> 2,5-Diamino-6-(5-phospho-D-ribosylamino)pyrimidin-4(3H)-one. GTP + 4 H2O <=> Formate + 2,5-Diamino-6-(5-phospho-D-ribosylamino)pyrimidin-4(3H)-one + 2 Orthophosphate (R00425, EC 3.5.4.25). Catalysed by 3,4-dihydroxy 2-butanone 4-phosphate synthase / GTP cyclohydrolase II: ribA (FSW5_7431).
(2) 2,5-Diamino-6-(5-phospho-D-ribosylamino)pyrimidin-4(3H)-one <=> Dihydroneopterin phosphate. 2,5-Diamino-6-(5-phospho-D-ribosylamino)pyrimidin-4(3H)-one <=> Dihydroneopterin phosphate + H2O (R11072, EC 4.2.1.160). Catalysed by 2,5-diamino-6-(5-phospho-D-ribosylamino)pyrimidin-4(3H)-one isomerase/dehydratase: trpC (FSW5_3301).
(3) Dihydroneopterin phosphate <=> 7,8-Dihydroneopterin. Reaction R04621. No gene is listed for this step.
(4) 7,8-Dihydroneopterin <=> 6-(Hydroxymethyl)-7,8-dihydropterin. 7,8-Dihydroneopterin <=> Glycolaldehyde + 6-(Hydroxymethyl)-7,8-dihydropterin (R03504, EC 4.1.2.25). Catalysed by 7,8-dihydroneopterin aldolase/epimerase/oxygenase: folX (FSW5_6251).
(5) 6-(Hydroxymethyl)-7,8-dihydropterin <=> 6-Hydroxymethyl-7,8-dihydropterin diphosphate. ATP + 6-(Hydroxymethyl)-7,8-dihydropterin <=> AMP + 6-Hydroxymethyl-7,8-dihydropterin diphosphate (R03503, EC 2.7.6.3). Catalysed by 2-amino-4-hydroxy-6-hydroxymethyldihydropteridine diphosphokinase / dihydropteroate synthase: folP (FSW5_6241).
(6) From the product of step 4: 6-(Hydroxymethyl)-7,8-dihydropterin <=> Dihydropteroate. 6-(Hydroxymethyl)-7,8-dihydropterin + 4-Aminobenzoate <=> Dihydropteroate + H2O (R03066, EC 2.5.1.15). Catalysed by 2-amino-4-hydroxy-6-hydroxymethyldihydropteridine diphosphokinase / dihydropteroate synthase: folP.
(7) From the product of step 5: 6-Hydroxymethyl-7,8-dihydropterin diphosphate <=> Dihydropteroate. 6-Hydroxymethyl-7,8-dihydropterin diphosphate + 4-Aminobenzoate <=> Diphosphate + Dihydropteroate (R03067, EC 2.5.1.15). Catalysed by 2-amino-4-hydroxy-6-hydroxymethyldihydropteridine diphosphokinase / dihydropteroate synthase: folP.
(8) Dihydropteroate <=> Dihydrofolate. ATP + Dihydropteroate + L-Glutamate <=> ADP + Orthophosphate + Dihydrofolate (R02237, EC 6.3.2.12, 6.3.2.17). Catalysed by dihydrofolate synthase / folylpolyglutamate synthase: FSW5_6221.
(9) Dihydrofolate <=> Tetrahydrofolate. Tetrahydrofolate + NAD+ <=> Dihydrofolate + NADH + H+ (R00936, EC 1.5.1.3). Catalysed by dihydrofolate reductase: folA (FSW5_6231). Alternatively: Tetrahydrofolate + NADP+ <=> Dihydrofolate + NADPH + H+ (R00939, EC 1.5.1.3). Catalysed by dihydrofolate reductase: folA.

## Deoxyribonucleotide biosynthesis, ADP/GDP/CDP/UDP => dATP/dGTP/dCTP/dUTP (module M00053, complete in this genome)
(1) ADP <=> dADP. dADP + Thioredoxin disulfide + H2O <=> Thioredoxin + ADP (R02017, EC 1.17.4.1). Catalysed by ribonucleoside-diphosphate reductase alpha chain: nrdA (FSW5_8421); ribonucleoside-diphosphate reductase beta chain: nrdB (FSW5_8431).
(2) dADP <=> dATP. ATP + dADP <=> ADP + dATP (R01137, EC 2.7.4.6). Catalysed by nucleoside-diphosphate kinase: ndk (FSW5_5101).
(3) New starting compound: GDP <=> dGDP. dGDP + Thioredoxin disulfide + H2O <=> GDP + Thioredoxin (R02019, EC 1.17.4.1). Catalysed by ribonucleoside-diphosphate reductase alpha chain: nrdA; ribonucleoside-diphosphate reductase beta chain: nrdB.
(4) dGDP <=> dGTP. ATP + dGDP <=> ADP + dGTP (R01857, EC 2.7.4.6). Catalysed by nucleoside-diphosphate kinase: ndk.
(5) New starting compound: CDP <=> dCDP. dCDP + Thioredoxin disulfide + H2O <=> Thioredoxin + CDP (R02024, EC 1.17.4.1). Catalysed by ribonucleoside-diphosphate reductase alpha chain: nrdA; ribonucleoside-diphosphate reductase beta chain: nrdB.
(6) dCDP <=> dCTP. ATP + dCDP <=> ADP + dCTP (R02326, EC 2.7.4.6). Catalysed by nucleoside-diphosphate kinase: ndk.
(7) New starting compound: UDP <=> dUDP. dUDP + Thioredoxin disulfide + H2O <=> Thioredoxin + UDP (R02018, EC 1.17.4.1). Catalysed by ribonucleoside-diphosphate reductase alpha chain: nrdA; ribonucleoside-diphosphate reductase beta chain: nrdB.
(8) dUDP <=> dUTP. ATP + dUDP <=> ADP + dUTP (R02331, EC 2.7.4.6). Catalysed by nucleoside-diphosphate kinase: ndk.

## Shikimate pathway, phosphoenolpyruvate + erythrose-4P => chorismate (module M00022, complete in this genome)
(1) Phosphoenolpyruvate + D-Erythrose 4-phosphate <=> 2-Dehydro-3-deoxy-D-arabino-heptonate 7-phosphate. Phosphoenolpyruvate + D-Erythrose 4-phosphate + H2O <=> 2-Dehydro-3-deoxy-D-arabino-heptonate 7-phosphate + Orthophosphate (R01826, EC 2.5.1.54). Catalysed by 3-deoxy-7-phosphoheptulonate synthase: aroG (FSW5_3871).
(2) 2-Dehydro-3-deoxy-D-arabino-heptonate 7-phosphate <=> 3-Dehydroquinate. 2-Dehydro-3-deoxy-D-arabino-heptonate 7-phosphate <=> 3-Dehydroquinate + Orthophosphate (R03083, EC 4.2.3.4). Catalysed by 3-dehydroquinate synthase: aroB (FSW5_3741).
(3) 3-Dehydroquinate <=> 3-Dehydroshikimate. 3-Dehydroquinate <=> 3-Dehydroshikimate + H2O (R03084, EC 4.2.1.10). Catalysed by 3-dehydroquinate dehydratase / shikimate dehydrogenase: aroE (FSW5_3751).
(4) 3-Dehydroshikimate <=> Shikimate. Shikimate + NADP+ <=> 3-Dehydroshikimate + NADPH + H+ (R02413, EC 1.1.1.25). Catalysed by 3-dehydroquinate dehydratase / shikimate dehydrogenase: aroE.
(5) Shikimate <=> Shikimate 3-phosphate. ATP + Shikimate <=> ADP + Shikimate 3-phosphate (R02412, EC 2.7.1.71). Catalysed by shikimate kinase: aroL (FSW5_3721).
(6) Shikimate 3-phosphate <=> 5-O-(1-Carboxyvinyl)-3-phosphoshikimate. Phosphoenolpyruvate + Shikimate 3-phosphate <=> Orthophosphate + 5-O-(1-Carboxyvinyl)-3-phosphoshikimate (R03460, EC 2.5.1.19). Catalysed by 3-phosphoshikimate 1-carboxyvinyltransferase: aroA (FSW5_3711).
(7) 5-O-(1-Carboxyvinyl)-3-phosphoshikimate <=> Chorismate. 5-O-(1-Carboxyvinyl)-3-phosphoshikimate <=> Chorismate + Orthophosphate (R01714, EC 4.2.3.5). Catalysed by chorismate synthase: aroC (FSW5_3731).

## UDP-MurNAc biosynthesis, Fru-6P => UDP-MurNAc (module M00995, complete in this genome)
(1) D-Fructose 6-phosphate <=> D-Glucosamine 6-phosphate. L-Glutamine + D-Fructose 6-phosphate <=> L-Glutamate + D-Glucosamine 6-phosphate (R00768, EC 2.6.1.16). Catalysed by glutamine---fructose-6-phosphate transaminase (isomerizing): glmS (FSW5_8311).
(2) D-Glucosamine 6-phosphate <=> alpha-D-Glucosamine 1-phosphate. alpha-D-Glucosamine 1-phosphate <=> D-Glucosamine 6-phosphate (R02060, EC 5.4.2.10). Catalysed by phosphoglucosamine mutase: FSW5_8301.
(3) alpha-D-Glucosamine 1-phosphate <=> N-Acetyl-alpha-D-glucosamine 1-phosphate. Acetyl-CoA + alpha-D-Glucosamine 1-phosphate <=> CoA + N-Acetyl-alpha-D-glucosamine 1-phosphate (R05332, EC 2.3.1.157). Catalysed by bifunctional UDP-N-acetylglucosamine pyrophosphorylase / glucosamine-1-phosphate N-acetyltransferase: glmU (FSW5_6401).
(4) N-Acetyl-alpha-D-glucosamine 1-phosphate <=> UDP-N-acetyl-alpha-D-glucosamine. UTP + N-Acetyl-alpha-D-glucosamine 1-phosphate <=> Diphosphate + UDP-N-acetyl-alpha-D-glucosamine (R00416, EC 2.7.7.23). Catalysed by UDP-N-acetylglucosamine/UDP-N-acetylgalactosamine diphosphorylase: FSW5_7271; bifunctional UDP-N-acetylglucosamine pyrophosphorylase / glucosamine-1-phosphate N-acetyltransferase: glmU.
(5) UDP-N-acetyl-alpha-D-glucosamine <=> UDP-N-acetyl-3-(1-carboxyvinyl)-D-glucosamine. Phosphoenolpyruvate + UDP-N-acetyl-alpha-D-glucosamine <=> UDP-N-acetyl-3-(1-carboxyvinyl)-D-glucosamine + Orthophosphate (R00660, EC 2.5.1.7). Catalysed by UDP-N-acetylglucosamine 1-carboxyvinyltransferase: murA (FSW5_4641).
(6) UDP-N-acetyl-3-(1-carboxyvinyl)-D-glucosamine <=> UDP-N-acetylmuramate. UDP-N-acetylmuramate + NAD+ <=> UDP-N-acetyl-3-(1-carboxyvinyl)-D-glucosamine + NADH + H+ (R03191, EC 1.3.1.98). Catalysed by UDP-N-acetylmuramate dehydrogenase: murB (FSW5_8461). Alternatively: UDP-N-acetylmuramate + NADP+ <=> UDP-N-acetyl-3-(1-carboxyvinyl)-D-glucosamine + NADPH + H+ (R03192, EC 1.3.1.98). Catalysed by UDP-N-acetylmuramate dehydrogenase: murB.

## Glycolysis, core module involving three-carbon compounds (module M00002, complete in this genome)
(1) Glycerone phosphate <=> D-Glyceraldehyde 3-phosphate. D-Glyceraldehyde 3-phosphate <=> Glycerone phosphate (R01015, EC 5.3.1.1). Catalysed by triosephosphate isomerase (TIM): tpiS (FSW5_3311).
(2) D-Glyceraldehyde 3-phosphate <=> 3-Phospho-D-glyceroyl phosphate. D-Glyceraldehyde 3-phosphate + Orthophosphate + NAD+ <=> 3-Phospho-D-glyceroyl phosphate + NADH + H+ (R01061, EC 1.2.1.12). Catalysed by glyceraldehyde 3-phosphate dehydrogenase (phosphorylating): gapA (FSW5_5151).
(3) 3-Phospho-D-glyceroyl phosphate <=> 3-Phospho-D-glycerate. ATP + 3-Phospho-D-glycerate <=> ADP + 3-Phospho-D-glyceroyl phosphate (R01512, EC 2.7.2.3). Catalysed by phosphoglycerate kinase: pgk (FSW5_7051).
(4) 3-Phospho-D-glycerate <=> 2-Phospho-D-glycerate. 2-Phospho-D-glycerate <=> 3-Phospho-D-glycerate (R01518, EC 5.4.2.11). Catalysed by 2,3-bisphosphoglycerate-dependent phosphoglycerate mutase: pgmA (FSW5_7341).
(5) 2-Phospho-D-glycerate <=> Phosphoenolpyruvate. 2-Phospho-D-glycerate <=> Phosphoenolpyruvate + H2O (R00658, EC 4.2.1.11). Catalysed by enolase 1/2/3: eno (FSW5_5971).
(6) Phosphoenolpyruvate <=> Pyruvate. ATP + Pyruvate <=> ADP + Phosphoenolpyruvate (R00200, EC 2.7.1.40). Catalysed by pyruvate kinase: pykF (FSW5_3361).

## Pyrimidine ribonucleotide biosynthesis, UMP => UDP/UTP,CDP/CTP (module M00052, complete in this genome)
(1) UMP <=> UDP. ATP + UMP <=> ADP + UDP (R00158, EC 2.7.4.22). Catalysed by uridylate kinase: pyrH (FSW5_6901).
(2) UDP <=> UTP. ATP + UDP <=> ADP + UTP (R00156, EC 2.7.4.6). Catalysed by nucleoside-diphosphate kinase: ndk.
(3) UTP <=> CTP. ATP + UTP + Ammonia <=> ADP + Orthophosphate + CTP (R00571, EC 6.3.4.2). Catalysed by CTP synthase: pyrG (FSW5_1841). Alternatively: ATP + UTP + L-Glutamine + H2O <=> ADP + Orthophosphate + CTP + L-Glutamate (R00573, EC 6.3.4.2). Catalysed by CTP synthase: pyrG.
(4) CTP <=> CDP. ATP + CDP <=> ADP + CTP (R00570, EC 2.7.4.6). Catalysed by nucleoside-diphosphate kinase: ndk.

## Fatty acid biosynthesis, initiation (module M00082, complete in this genome)
(1) Acetyl-CoA <=> Malonyl-CoA. ATP + Acetyl-CoA + HCO3- <=> ADP + Orthophosphate + Malonyl-CoA (R00742, EC 6.4.1.2). Catalysed by acetyl-CoA carboxylase, biotin carboxylase subunit: accC (FSW5_1251); acetyl-CoA carboxylase carboxyl transferase subunit alpha: accA (FSW5_2671); acetyl-CoA carboxylase carboxyl transferase subunit beta: accD (FSW5_2951); acetyl-CoA carboxylase biotin carboxyl carrier protein: accB (FSW5_1241).
(2) Malonyl-CoA <=> Malonyl-[acyl-carrier protein]. Malonyl-CoA + Acyl-carrier protein <=> CoA + Malonyl-[acyl-carrier protein] (R01626, EC 2.3.1.39). Catalysed by [acyl-carrier-protein] S-malonyltransferase: fabD (FSW5_2401).
(3) From the substrate of step 1: Acetyl-CoA <=> Acetyl-[acyl-carrier protein]. Reaction R01624. No gene is listed for this step.
(4) Acetyl-[acyl-carrier protein] + Malonyl-[acyl-carrier protein] <=> Acetoacetyl-[acp]. Reaction R04355 (fabF), as in step 1 of module M00083.
  Alternative to steps 3-4: Acetyl-CoA + Malonyl-[acyl-carrier protein] <=> Acetoacetyl-[acp]. Acetyl-CoA + Malonyl-[acyl-carrier protein] <=> Acetoacetyl-[acp] + CoA + CO2 (R10707, EC 2.3.1.180). Catalysed by 3-oxoacyl-[acyl-carrier-protein] synthase III: fabH (FSW5_2411).

## Phosphatidylethanolamine (PE) biosynthesis, PA => PS => PE (module M00093, complete in this genome)
(1) Phosphatidate <=> CDP-diacylglycerol. CTP + Phosphatidate <=> Diphosphate + CDP-diacylglycerol (R01799, EC 2.7.7.41). Catalysed by phosphatidate cytidylyltransferase: cdsA (FSW5_4601).
(2) CDP-diacylglycerol <=> Phosphatidylserine. CDP-diacylglycerol + L-Serine <=> CMP + Phosphatidylserine (R01800, EC 2.7.8.8). Catalysed by CDP-diacylglycerol---serine O-phosphatidyltransferase: pssA (FSW5_8411).
(3) Phosphatidylserine <=> Phosphatidylethanolamine. Phosphatidylserine <=> Phosphatidylethanolamine + CO2 (R02055, EC 4.1.1.65). Catalysed by phosphatidylserine decarboxylase: psdD (FSW5_7111).

## Glycogen biosynthesis, glucose-1P => glycogen/starch (module M00854, complete in this genome)
(1) D-Glucose 1-phosphate <=> UDP-glucose. Reaction R00289. No gene is listed for this step.
(2) UDP-glucose <=> Amylose. Reaction R00292. No gene is listed for this step.
(3) From the substrate of step 1: D-Glucose 1-phosphate <=> ADP-glucose. ATP + D-Glucose 1-phosphate <=> Diphosphate + ADP-glucose (R00948, EC 2.7.7.27). Catalysed by glucose-1-phosphate adenylyltransferase: glgC (FSW5_4981).
(4) ADP-glucose <=> Amylose. ADP-glucose + Amylose <=> ADP + Amylose (R02421, EC 2.4.1.21). Catalysed by starch synthase: glgA (FSW5_8111).
(5) Amylose <=> Starch (R02110, EC 2.4.1.18). Catalysed by 1,4-alpha-glucan branching enzyme: glgB (FSW5_8821).

## Reductive pentose phosphate cycle (Calvin cycle) (module M00165, partly present)
(1) CO2 + D-Ribulose 1,5-bisphosphate <=> 3-Phospho-D-glycerate. Reaction R00024. No gene is listed for this step.
(2) 3-Phospho-D-glycerate <=> 3-Phospho-D-glyceroyl phosphate. Reaction R01512 (pgk), as in step 3 of module M00002.
(3) 3-Phospho-D-glyceroyl phosphate <=> D-Glyceraldehyde 3-phosphate. Reaction R01061 (gapA), as in step 2 of module M00002.
(4) D-Glyceraldehyde 3-phosphate <=> Glycerone phosphate. Reaction R01015 (tpiS), as in step 1 of module M00002.
(5) D-Glyceraldehyde 3-phosphate + Glycerone phosphate <=> D-Fructose 1,6-bisphosphate. D-Fructose 1,6-bisphosphate <=> Glycerone phosphate + D-Glyceraldehyde 3-phosphate (R01068, EC 4.1.2.13). Catalysed by fructose-bisphosphate aldolase, class I: dhnA (FSW5_2161).
(6) D-Fructose 1,6-bisphosphate <=> D-Fructose 6-phosphate. Reaction R00762. No gene is listed for this step.
(7) D-Fructose 6-phosphate + D-Glyceraldehyde 3-phosphate <=> D-Erythrose 4-phosphate + D-Xylulose 5-phosphate. Reaction R01067 (tktB), as in step 8 of module M00004.
(8) D-Erythrose 4-phosphate + Glycerone phosphate <=> Sedoheptulose 1,7-bisphosphate. Sedoheptulose 1,7-bisphosphate <=> Glycerone phosphate + D-Erythrose 4-phosphate (R01829, EC 4.1.2.13). Catalysed by fructose-bisphosphate aldolase, class I: dhnA.
(9) From the product of step 7: D-Erythrose 4-phosphate + D-Fructose 6-phosphate <=> Sedoheptulose 7-phosphate + D-Glyceraldehyde 3-phosphate. Reaction R08575 (tal), as in step 7 of module M00004.
(10) From the product of step 8: Sedoheptulose 1,7-bisphosphate <=> Sedoheptulose 7-phosphate. Reaction R01845. No gene is listed for this step.
(11) Sedoheptulose 7-phosphate + D-Glyceraldehyde 3-phosphate <=> D-Ribose 5-phosphate + D-Xylulose 5-phosphate. Reaction R01641 (tktB), as in step 6 of module M00004.
(12) D-Ribose 5-phosphate <=> D-Ribulose 5-phosphate. Reaction R01056 (rpiA), as in step 5 of module M00004.
(13) From the product of step 11: D-Xylulose 5-phosphate <=> D-Ribulose 5-phosphate. Reaction R01529 (araD), as in step 4 of module M00004.
(14) D-Ribulose 5-phosphate <=> D-Ribulose 1,5-bisphosphate. Reaction R01523. No gene is listed for this step.

## Riboflavin biosynthesis, plants and bacteria, GTP => riboflavin/FMN/FAD (module M00125, partly present)
(1) GTP <=> 2,5-Diamino-6-(5-phospho-D-ribosylamino)pyrimidin-4(3H)-one. Reaction R00425 (ribA), as in step 1 of module M00840.
(2) 2,5-Diamino-6-(5-phospho-D-ribosylamino)pyrimidin-4(3H)-one <=> 5-Amino-6-(5'-phosphoribosylamino)uracil. 2,5-Diamino-6-(5-phospho-D-ribosylamino)pyrimidin-4(3H)-one + H2O <=> 5-Amino-6-(5'-phosphoribosylamino)uracil + Ammonia (R03459, EC 3.5.4.26). Catalysed by diaminohydroxyphosphoribosylaminopyrimidine deaminase / 5-amino-6-(5-phosphoribosylamino)uracil reductase: ribD (FSW5_7421).
(3) 5-Amino-6-(5'-phosphoribosylamino)uracil <=> 5-Amino-6-(5'-phospho-D-ribitylamino)uracil. 5-Amino-6-(5'-phospho-D-ribitylamino)uracil + NADP+ <=> 5-Amino-6-(5'-phosphoribosylamino)uracil + NADPH + H+ (R03458, EC 1.1.1.193). Catalysed by diaminohydroxyphosphoribosylaminopyrimidine deaminase / 5-amino-6-(5-phosphoribosylamino)uracil reductase: ribD.
(4) 5-Amino-6-(5'-phospho-D-ribitylamino)uracil <=> 5-Amino-6-(1-D-ribitylamino)uracil. Reaction R07280. No gene is listed for this step.
